AGORA2 Yersinia pseudotuberculosis B 7195: Transport, periplasmatic (part 1 of 2)
Organism: Yersinia pseudotuberculosis B 7195
358 reactions.

reaction | equation | compartment | EC | gene rule | PMID
12PPD_Stex: (S)-propane-1,2-diol diffusion extracellular to periplasm | (S)-propane-1,2-diol [extracellular space] <-> (S)-propane-1,2-diol [periplasm] | several | - | - | -
12PPDtpp: S-Propane-1,2-diol facilitated transport, periplasmatic | (S)-propane-1,2-diol [periplasm] <-> (S)-propane-1,2-diol [cytosol] | several | - | - | -
2DMMQ8tex: 2-Demethylmenaquinone 8 diffusion extracellular to periplasm | 2-Demethylmenaquinone 8 [extracellular space] <-> 2-Demethylmenaquinone 8 [periplasm] | several | - | - | -
2DMMQ8abcpp: 2-Demethylmenaquinone 8 uptake via ABC transporter, periplasmatic | 2-Demethylmenaquinone 8 [periplasm] + ATP [cytosol] + H2O [cytosol] -> 2-Demethylmenaquinone 8 [cytosol] + ADP [cytosol] + H+ [cytosol] + phosphate [cytosol] | several | - | - | -
34DHPHAtex: (3,4-dihydroxyphenyl)acetate diffusion extracellular to periplasm | (3,4-dihydroxyphenyl)acetate [extracellular space] <-> (3,4-dihydroxyphenyl)acetate [periplasm] | several | - | - | -
34DHPHAt2rpp: (3,4-dihydroxyphenyl)acetate transport in via proton symport reversible, periplasmatic | (3,4-dihydroxyphenyl)acetate [periplasm] + H+ [periplasm] <-> (3,4-dihydroxyphenyl)acetate [cytosol] + H+ [cytosol] | several | - | - | -
34DHPHEtex: L-dopa diffusion extracellular to periplasm | L-dopa [extracellular space] <-> L-dopa [periplasm] | several | - | - | -
DOPA34DHPHEtpp: L-Dopa/Dopamine antiport, periplasmatic | L-dopa [periplasm] + Dopamine [cytosol] <-> L-dopa [cytosol] + Dopamine [periplasm] | several | - | - | -
DOPAtex: Dopamine diffusion extracellular to periplasm | Dopamine [extracellular space] <-> Dopamine [periplasm] | several | - | - | -
5FURAtex: 5-Fluorouracil diffusion extracellular to periplasm | 5-Fluorouracil [extracellular space] <-> 5-Fluorouracil [periplasm] | several | - | - | -
5FURAtpp: 5-Fluorouracil transport via Faciliated Diffusion, periplasmatic | 5-Fluorouracil [periplasm] <-> 5-Fluorouracil [cytosol] | several | - | - | -
ACALDtex: acetaldehyde diffusion extracellular to periplasm | Acetaldehyde [extracellular space] <-> Acetaldehyde [periplasm] | several | - | - | -
ACALDtpp: Acetaldehyde Reversible Transport, periplasmatic | Acetaldehyde [periplasm] <-> Acetaldehyde [cytosol] | several | - | - | -
ACGAMtex: N-acetyl-D-glucosamine diffusion extracellular to periplasm | N-acetyl-D-glucosamine [extracellular space] <-> N-acetyl-D-glucosamine [periplasm] | several | - | - | -
ACGAptspp: N-Acetyl-D-glucosamine transport via PEP:Pyr PTS, periplasmatic | N-acetyl-D-glucosamine [periplasm] + Phosphoenolpyruvate [cytosol] -> N-acetyl-D-glucosamine 6-phosphate(2-) [cytosol] + Pyruvate [cytosol] | several | - | - | -
ACtex: acetate diffusion extracellular to periplasm | Acetate [extracellular space] <-> Acetate [periplasm] | several | - | - | -
ACtrpp: acetate transporter, periplasmatic | Acetate [periplasm] <-> Acetate [cytosol] | several | - | - | -
ADOCBLtex: Adenosylcobalamin diffusion extracellular to periplasm | Adenosylcobalamin [extracellular space] <-> Adenosylcobalamin [periplasm] | several | - | - | -
ADOCBLabcpp: Adenosylcobalamin transport via ABC system, periplasmatic | Adenosylcobalamin [periplasm] + ATP [cytosol] + H2O [cytosol] -> Adenosylcobalamin [cytosol] + ADP [cytosol] + H+ [cytosol] + phosphate [cytosol] | several | - | - | -
ALAASPtex: L-alanyl-L-aspartate diffusion extracellular to periplasm | L-alanyl-L-aspartate [extracellular space] <-> L-alanyl-L-aspartate [periplasm] | several | - | - | -
ALAASPabcpp: L-alanyl-L-aspartate transport via ABC system, periplasmatic | L-alanyl-L-aspartate [periplasm] + ATP [cytosol] + H2O [cytosol] -> ADP [cytosol] + L-alanyl-L-aspartate [cytosol] + H+ [cytosol] + phosphate [cytosol] | several | - | - | -
ALAGLNtex: L-alanyl-L-glutamine diffusion extracellular to periplasm | L-alanyl-L-glutamine [extracellular space] <-> L-alanyl-L-glutamine [periplasm] | several | - | - | -
ALAGLNabcpp: L-alanyl-L-glutamine transport via ABC system, periplasmatic | L-alanyl-L-glutamine [periplasm] + ATP [cytosol] + H2O [cytosol] -> ADP [cytosol] + L-alanyl-L-glutamine [cytosol] + H+ [cytosol] + phosphate [cytosol] | several | - | - | -
ALAGLUtex: L-alanyl-L-glutamate diffusion extracellular to periplasm | L-alanyl-L-glutamate [extracellular space] <-> L-alanyl-L-glutamate [periplasm] | several | - | - | -
ALAGLUabcpp: L-alanyl-L-glutamate transport via ABC system, periplasmatic | L-alanyl-L-glutamate [periplasm] + ATP [cytosol] + H2O [cytosol] -> ADP [cytosol] + L-alanyl-L-glutamate [cytosol] + H+ [cytosol] + phosphate [cytosol] | several | - | - | -
ALAGLYtex: L-alanylglycine diffusion extracellular to periplasm | L-alanylglycine [extracellular space] <-> L-alanylglycine [periplasm] | several | - | - | -
ALAGLYabcpp: L-alanylglycine transport via ABC system, periplasmatic | L-alanylglycine [periplasm] + ATP [cytosol] + H2O [cytosol] -> ADP [cytosol] + L-alanylglycine [cytosol] + H+ [cytosol] + phosphate [cytosol] | several | - | - | -
ALAHIStex: L-alanyl-L-histidine diffusion extracellular to periplasm | L-alanyl-L-histidine [extracellular space] <-> L-alanyl-L-histidine [periplasm] | several | - | - | -
ALAHISabcpp: L-alanyl-L-histidine transport via ABC system, periplasmatic | L-alanyl-L-histidine [periplasm] + ATP [cytosol] + H2O [cytosol] -> ADP [cytosol] + L-alanyl-L-histidine [cytosol] + H+ [cytosol] + phosphate [cytosol] | several | - | - | -
ALALEUtex: L-alanyl-L-leucine diffusion extracellular to periplasm | L-alanyl-L-leucine [extracellular space] <-> L-alanyl-L-leucine [periplasm] | several | - | - | -
ALALEUabcpp: L-alanyl-L-leucine transport via ABC system, periplasmatic | L-alanyl-L-leucine [periplasm] + ATP [cytosol] + H2O [cytosol] -> ADP [cytosol] + L-alanyl-L-leucine [cytosol] + H+ [cytosol] + phosphate [cytosol] | several | - | - | -
ALATHRtex: L-alanyl-L-threonine diffusion extracellular to periplasm | L-alanyl-L-threonine [extracellular space] <-> L-alanyl-L-threonine [periplasm] | several | - | - | -
ALATHRabcpp: L-alanyl-L-threonine transport via ABC system, periplasmatic | L-alanyl-L-threonine [periplasm] + ATP [cytosol] + H2O [cytosol] -> ADP [cytosol] + L-alanyl-L-threonine [cytosol] + H+ [cytosol] + phosphate [cytosol] | several | - | - | -
ALA_Dtex: D-alanine diffusion extracellular to periplasm | D-alanine [extracellular space] <-> D-alanine [periplasm] | several | - | - | -
DALAt2rpp: D-Alanine Transport via Proton Symport, periplasmatic | D-alanine [periplasm] + H+ [periplasm] <-> D-alanine [cytosol] + H+ [cytosol] | several | - | - | -
ALA_Ltex: L-alanine diffusion extracellular to periplasm | L-alanine [extracellular space] <-> L-alanine [periplasm] | several | - | - | -
ALAPAT4tepp: Transport of Alanine via Pat4, periplasmatic | L-alanine [periplasm] <-> L-alanine [cytosol] | several | - | - | -
ALLTNtex: Allantoin diffusion extracellular to periplasm | Allantoin [extracellular space] <-> Allantoin [periplasm] | several | - | - | -
ALLTNt2rpp: Allatoin transport in via proton symport, periplasmatic | Allantoin [periplasm] + H+ [periplasm] <-> Allantoin [cytosol] + H+ [cytosol] | several | - | - | -
ARAB_Ltex: L-arabinose diffusion extracellular to periplasm | L-arabinose [extracellular space] <-> L-arabinose [periplasm] | several | - | - | -
ARBabcpp: L-arabinose transport via ABC system, periplasmatic | L-arabinose [periplasm] + ATP [cytosol] + H2O [cytosol] -> ADP [cytosol] + L-arabinose [cytosol] + H+ [cytosol] + phosphate [cytosol] | several | 3.6.3.17 | - | -
ARBTtex: Arbutin diffusion extracellular to periplasm | Arbutin [extracellular space] <-> Arbutin [periplasm] | several | - | - | -
ARBTptspp: arbutin transport via PEP:Pyr PTS, periplasmatic | Arbutin [periplasm] + Phosphoenolpyruvate [cytosol] -> Arbutin 6-phosphate [cytosol] + Pyruvate [cytosol] | several | - | - | -
ARG_Ltex: L-arginine diffusion extracellular to periplasm | L-arginine [extracellular space] <-> L-arginine [periplasm] | several | - | - | -
r1667pp: Y+Lat2 Utilized Transport, periplasmatic | L-arginine [periplasm] + Ornithine [cytosol] <-> L-arginine [cytosol] + Ornithine [periplasm] | several | - | - | -
ORNtex: Ornithine diffusion extracellular to periplasm | Ornithine [extracellular space] <-> Ornithine [periplasm] | several | - | - | -
ASO3tex: arsenite diffusion extracellular to periplasm | arsenite [extracellular space] <-> arsenite [periplasm] | several | - | - | -
ASO3tpp: arsenite transport via diffusion, periplasmatic | arsenite [periplasm] <-> arsenite [cytosol] | several | - | - | -
ASO4tex: arsenate diffusion extracellular to periplasm | arsenate [extracellular space] <-> arsenate [periplasm] | several | - | - | -
ASO4tpp: Arsenate transport via permease, periplasmatic | arsenate [periplasm] <-> arsenate [cytosol] | several | - | - | -
ASP_Ltex: L-aspartate diffusion extracellular to periplasm | L-aspartate [extracellular space] <-> L-aspartate [periplasm] | several | - | - | -
ASPabcpp: L-aspartate transport via ABC system, periplasmatic | L-aspartate [periplasm] + ATP [cytosol] + H2O [cytosol] -> ADP [cytosol] + L-aspartate [cytosol] + H+ [cytosol] + phosphate [cytosol] | several | 3.6.3.21 | - | -
ASPt2_2ipp: Aspartate transport via proton symport (2 H) irreversible, periplasmatic | L-aspartate [periplasm] + 2 H+ [periplasm] -> L-aspartate [cytosol] + 2 H+ [cytosol] | several | - | - | -
ASPt2_3pp: L-asparate transport via proton symport (3 H), periplasmatic | L-aspartate [periplasm] + 3 H+ [periplasm] -> L-aspartate [cytosol] + 3 H+ [cytosol] | several | - | - | -
ASPt2pp: L-aspartate transport in via proton symport, periplasmatic | L-aspartate [periplasm] + H+ [periplasm] -> L-aspartate [cytosol] + H+ [cytosol] | several | - | - | -
BUTSO3tex: butanesulfonate diffusion extracellular to periplasm | butanesulfonate [extracellular space] <-> butanesulfonate [periplasm] | several | - | - | -
BUTSO3abcpp: butanesulfonate transport via ABC system, periplasmatic | ATP [cytosol] + butanesulfonate [periplasm] + H2O [cytosol] -> ADP [cytosol] + butanesulfonate [cytosol] + H+ [cytosol] + phosphate [cytosol] | several | - | - | -
BZAMt2rpp: Benzamide transport via proton symport, periplasm | Benzamide [periplasm] + H+ [periplasm] <-> Benzamide [cytosol] + H+ [cytosol] | several | - | - | -
BZtepp: beta-glucuronidase reaction product export Benzoate, periplasmatic | benzoate [cytosol] -> benzoate [periplasm] | several | - | - | -
BZtex: benzoate diffusion extracellular to periplasm | benzoate [extracellular space] <-> benzoate [periplasm] | several | - | - | -
C02528tex: chenodeoxycholate diffusion extracellular to periplasm | chenodeoxycholate [extracellular space] <-> chenodeoxycholate [periplasm] | several | - | - | -
CA2tex: calcium(2+) diffusion extracellular to periplasm | calcium(2+) [extracellular space] <-> calcium(2+) [periplasm] | several | 3.6.3.8 | - | -
CAt4ipp: Calcium transport via proton antiport, irreversible, periplasmatic | calcium(2+) [periplasm] + H+ [cytosol] -> calcium(2+) [cytosol] + H+ [periplasm] | several | - | - | -
CBL1tex: Cob(I)alamin diffusion extracellular to periplasm | Cob(I)alamin [extracellular space] <-> Cob(I)alamin [periplasm] | several | - | - | -
CBL1abcpp: Cob(1)alamin transport via ABC system, periplasmatic | ATP [cytosol] + Cob(I)alamin [periplasm] + H2O [cytosol] -> ADP [cytosol] + Cob(I)alamin [cytosol] + H+ [cytosol] + phosphate [cytosol] | several | 3.6.3.33 | - | -
CBL2tex: Cob(II)alamin diffusion extracellular to periplasm | Cob(II)alamin [extracellular space] <-> Cob(II)alamin [periplasm] | several | - | - | -
CBL2abcpp: Cob(II)alamin transport via ABC system, periplasmatic | ATP [cytosol] + Cob(II)alamin [periplasm] + H2O [cytosol] -> ADP [cytosol] + Cob(II)alamin [cytosol] + H+ [cytosol] + phosphate [cytosol] | several | - | - | -
CD2abc1pp: cadmium transport out via ABC system, periplasmatic | ATP [cytosol] + Cadmium [cytosol] + H2O [cytosol] -> ADP [cytosol] + Cadmium [periplasm] + H+ [cytosol] + phosphate [cytosol] | several | - | - | -
CD2t6rpp: cadmium transport out via antiport, reversible, periplasmatic | Cadmium [cytosol] + H+ [periplasm] + potassium [periplasm] <-> Cadmium [periplasm] + H+ [cytosol] + potassium [cytosol] | several | - | - | -
CD2tex: Cadmium diffusion extracellular to periplasm | Cadmium [extracellular space] <-> Cadmium [periplasm] | several | - | - | -
Kt1rpp: potassium transport via uniport reversible (facilitated diffusion), periplasmatic | potassium [periplasm] <-> potassium [cytosol] | several | - | - | -
Kt3pp: potassium proton antiporter irreversible, periplasmatic | H+ [periplasm] + potassium [cytosol] -> H+ [cytosol] + potassium [periplasm] | several | - | - | -
Ktex: potassium diffusion extracellular to periplasm | potassium [extracellular space] <-> potassium [periplasm] | several | - | - | -
ZN2t4pp: ZN2t4, periplasmatic | H+ [periplasm] + potassium [periplasm] + Zinc [cytosol] <-> H+ [cytosol] + potassium [cytosol] + Zinc [periplasm] | several | - | - | -
ZN2tex: Zinc diffusion extracellular to periplasm | Zinc [extracellular space] <-> Zinc [periplasm] | several | - | - | -
ZNabcpp: zinc transport via ABC system, periplasmatic | ATP [cytosol] + H2O [cytosol] + Zinc [periplasm] -> ADP [cytosol] + H+ [cytosol] + phosphate [cytosol] + Zinc [cytosol] | several | 3.6.3.5 | - | -
CGLYtex: L-cysteinylglycine diffusion extracellular to periplasm | L-cysteinylglycine [extracellular space] <-> L-cysteinylglycine [periplasm] | several | - | - | -
CGLYabcpp: L-cysteinylglycine transport via ABC system, periplasmatic | ATP [cytosol] + L-cysteinylglycine [periplasm] + H2O [cytosol] -> ADP [cytosol] + L-cysteinylglycine [cytosol] + H+ [cytosol] + phosphate [cytosol] | several | - | - | -
CHOLATEtex: Cholate diffusion extracellular to periplasm | Cholate [extracellular space] <-> Cholate [periplasm] | several | - | - | -
CHOLtex: Choline diffusion extracellular to periplasm | Choline [extracellular space] <-> Choline [periplasm] | several | - | - | -
CHLt2rpp: choline transport via proton symport, reversible, periplasmatic | Choline [periplasm] + H+ [periplasm] <-> Choline [cytosol] + H+ [cytosol] | several | - | - | -
CITtex: Citrate diffusion extracellular to periplasm | Citrate [extracellular space] <-> Citrate [periplasm] | several | - | - | -
FEDCabcpp: iron (III) dicitrate transport via ABC system, periplasmatic | ATP [cytosol] + 2 Citrate [periplasm] + Fe3+ [periplasm] + H2O [cytosol] -> ADP [cytosol] + 2 Citrate [cytosol] + Fe3+ [cytosol] + H+ [cytosol] + phosphate [cytosol] | several | - | - | -
CLtex: Chloride diffusion extracellular to periplasm | Chloride [extracellular space] <-> Chloride [periplasm] | several | - | - | -
r2137pp: Major Facilitator(MFS) TCDB:2.A.1.14.6, periplasmatic | Chloride [periplasm] <-> Chloride [cytosol] | several | - | - | -
CO2tex: carbon dioxide diffusion extracellular to periplasm | CO2 [extracellular space] <-> CO2 [periplasm] | several | - | - | -
CO2tpp: CO2 Transporter via Diffusion, periplasmatic | CO2 [periplasm] <-> CO2 [cytosol] | several | - | - | -
COBALT2tex: Co2+ diffusion extracellular to periplasm | Co2+ [extracellular space] <-> Co2+ [periplasm] | several | - | - | -
COBALTt5pp: cobalt transport in/out via permease (no H+), periplasmatic | Co2+ [cytosol] <-> Co2+ [periplasm] | several | - | - | -
CSNtex: cytosine diffusion extracellular to periplasm | cytosine [extracellular space] <-> cytosine [periplasm] | several | - | - | -
CSNt2pp: cytosine transport in via proton symport, periplasmatic | cytosine [periplasm] + H+ [periplasm] -> cytosine [cytosol] + H+ [cytosol] | several | - | - | -
CU2tex: Cu2+ diffusion extracellular to periplasm | Cu2+ [extracellular space] <-> Cu2+ [periplasm] | several | - | - | -
Cuabcpp: Copper transport via ABC system, periplasmatic | ATP [cytosol] + Cu2+ [periplasm] + H2O [cytosol] -> ADP [cytosol] + Cu2+ [cytosol] + H+ [cytosol] + phosphate [cytosol] | several | - | - | -
Cut1pp: Copper export via ATPase, periplasmatic | ATP [cytosol] + Cu2+ [cytosol] + H2O [cytosol] -> ADP [cytosol] + Cu2+ [periplasm] + H+ [cytosol] + phosphate [cytosol] | several | - | - | -
CYS_Ltex: L-cysteine diffusion extracellular to periplasm | L-cysteine [extracellular space] <-> L-cysteine [periplasm] | several | - | - | -
CYSt2rpp: L-cysteine reversible transport via proton symport, periplasmatic | L-cysteine [periplasm] + H+ [periplasm] <-> L-cysteine [cytosol] + H+ [cytosol] | several | - | - | -
DCHACtex: deoxycholic acid diffusion extracellular to periplasm | deoxycholic acid [extracellular space] <-> deoxycholic acid [periplasm] | several | - | - | -
DFDCYTDtex: Gemcitabine diffusion extracellular to periplasm | Gemcitabine [extracellular space] <-> Gemcitabine [periplasm] | several | - | - | -
DFDCYTDDepp: Cytidine Deaminase (Gemcitabine), periplasmatic | Gemcitabine + H2O + H+ -> 2,2-Difluorodeoxyuridine + Ammonium | periplasm | - | - | -
DFDURItex: 2,2-Difluorodeoxyuridine diffusion extracellular to periplasm | 2,2-Difluorodeoxyuridine [extracellular space] <-> 2,2-Difluorodeoxyuridine [periplasm] | several | - | - | -
DGCHOLtex: glycochenodeoxycholate diffusion extracellular to periplasm | glycochenodeoxycholate [extracellular space] <-> glycochenodeoxycholate [periplasm] | several | - | - | -
DMSOtex: Dimethyl sulfoxide diffusion extracellular to periplasm | Dimethyl sulfoxide [extracellular space] <-> Dimethyl sulfoxide [periplasm] | several | - | - | -
DMStex: Dimethyl sulfide diffusion extracellular to periplasm | Dimethyl sulfide [extracellular space] <-> Dimethyl sulfide [periplasm] | several | - | - | -
DRIBtex: 2-deoxy-D-ribose diffusion extracellular to periplasm | 2-deoxy-D-ribose [extracellular space] <-> 2-deoxy-D-ribose [periplasm] | several | - | - | -
DRIBabcpp: Deoxyribose transport via ABC system, periplasmatic | ATP [cytosol] + 2-deoxy-D-ribose [periplasm] + H2O [cytosol] -> ADP [cytosol] + 2-deoxy-D-ribose [cytosol] + H+ [cytosol] + phosphate [cytosol] | several | - | - | -
ETHSO3tex: ethanesulfonate diffusion extracellular to periplasm | ethanesulfonate [extracellular space] <-> ethanesulfonate [periplasm] | several | - | - | -
ETHSO3abcpp: ethanesulfonate transport via ABC system, periplasmatic | ATP [cytosol] + ethanesulfonate [periplasm] + H2O [cytosol] -> ADP [cytosol] + ethanesulfonate [cytosol] + H+ [cytosol] + phosphate [cytosol] | several | - | - | -
ETOHtex: ethanol diffusion extracellular to periplasm | Ethanol [extracellular space] <-> Ethanol [periplasm] | several | - | - | -
ETOHt2rpp: ethanol reversible transport via proton symport, periplasmatic | Ethanol [periplasm] + H+ [periplasm] <-> Ethanol [cytosol] + H+ [cytosol] | several | - | - | -
FCSNtex: 5-Fluorocytosine diffusion extracellular to periplasm | 5-Fluorocytosine [extracellular space] <-> 5-Fluorocytosine [periplasm] | several | - | - | -
FCSNtpp: 5-fluorocytosine transport via Faciliated Diffusion, periplasmatic | 5-Fluorocytosine [periplasm] <-> 5-Fluorocytosine [cytosol] | several | - | - | -
FE2tex: Fe2+ diffusion extracellular to periplasm | Fe2+ [extracellular space] <-> Fe2+ [periplasm] | several | - | - | -
FE2abcpp: iron (II) transport via ABC system, periplasmatic | ATP [cytosol] + Fe2+ [periplasm] + H2O [cytosol] -> ADP [cytosol] + Fe2+ [cytosol] + H+ [cytosol] + phosphate [cytosol] | several | - | - | -
FE3tex: Fe3+ diffusion extracellular to periplasm | Fe3+ [extracellular space] <-> Fe3+ [periplasm] | several | - | - | -
FE3abcpp: iron (III) transport via ABC system, periplasmatic | ATP [cytosol] + Fe3+ [periplasm] + H2O [cytosol] -> ADP [cytosol] + Fe3+ [cytosol] + H+ [cytosol] + phosphate [cytosol] | several | 3.6.3.30 | - | -
FE3t4pp: iron III transport, periplasmatic | Fe3+ [periplasm] -> Fe3+ [cytosol] | several | - | - | -
FECRMtex: Ferrichrome diffusion extracellular to periplasm | Ferrichrome [extracellular space] <-> Ferrichrome [periplasm] | several | - | - | -
FECRMabcpp: Ferrichrome transport via ABC module, periplasmatic | ATP [cytosol] + Ferrichrome [periplasm] + H2O [cytosol] -> ADP [cytosol] + Ferrichrome [cytosol] + H+ [cytosol] + phosphate [cytosol] | several | 3.6.3.34 | - | -
FORtex: Formate diffusion extracellular to periplasm | Formate [extracellular space] <-> Formate [periplasm] | several | - | - | -
FORt2rpp: formate transport in via proton symport, periplasmatic | Formate [periplasm] + H+ [periplasm] <-> Formate [cytosol] + H+ [cytosol] | several | - | - | -
FRUtex: D-Fructose diffusion extracellular to periplasm | D-Fructose [extracellular space] <-> D-Fructose [periplasm] | several | - | - | -
FRUptspp: D-fructose transport via PEP:Pyr PTS, periplasmatic | D-Fructose [periplasm] + Phosphoenolpyruvate [cytosol] -> D-Fructose 1-phosphate [cytosol] + Pyruvate [cytosol] | several | - | - | -
FUMtex: Fumarate diffusion extracellular to periplasm | Fumarate [extracellular space] <-> Fumarate [periplasm] | several | - | - | -
FUMt2_2pp: Fumarate transport via proton symport (2 H), periplasmatic | Fumarate [periplasm] + 2 H+ [periplasm] -> Fumarate [cytosol] + 2 H+ [cytosol] | several | - | - | -
FUMtpp: Fumarate transport via diffusion, periplasmatic | Fumarate [cytosol] <-> Fumarate [periplasm] | several | - | - | -
GALTtex: galactitol diffusion extracellular to periplasm | galactitol [extracellular space] <-> galactitol [periplasm] | several | - | - | -
GALTptspp: Galactitol transport via PEP:Pyr PTS, periplasmatic | galactitol [periplasm] + Phosphoenolpyruvate [cytosol] -> Galactitol 1-phosphate [cytosol] + Pyruvate [cytosol] | several | - | - | -
GALURt2rpp: galacturonate transport in via proton symport, periplasmatic | D-Galacturonate [cytosol] + H+ [cytosol] <-> D-Galacturonate [periplasm] + H+ [periplasm] | several | - | - | -
GALURtex: D-Galacturonate diffusion extracellular to periplasm | D-Galacturonate [extracellular space] <-> D-Galacturonate [periplasm] | several | - | - | -
GALtex: D-Galactose diffusion extracellular to periplasm | D-Galactose [extracellular space] <-> D-Galactose [periplasm] | several | - | - | -
GALabcpp: D-galactose transport via ABC system, periplasmatic | ATP [cytosol] + D-Galactose [periplasm] + H2O [cytosol] -> ADP [cytosol] + D-Galactose [cytosol] + H+ [cytosol] + phosphate [cytosol] | several | 3.6.3.17 | - | -
GALt1rpp: Galactose Transport (Uniport), periplasmatic | D-Galactose [periplasm] <-> D-Galactose [cytosol] | several | - | - | -
GAMtex: D-Glucosamine diffusion extracellular to periplasm | D-Glucosamine [extracellular space] <-> D-Glucosamine [periplasm] | several | - | - | -
GAMptspp: D-glucosamine transport via PEP:Pyr PTS, periplasmatic | D-Glucosamine [periplasm] + Phosphoenolpyruvate [cytosol] -> D-Glucosamine 6-phosphate [cytosol] + Pyruvate [cytosol] | several | - | - | -
GCHOLAtex: Glycocholate diffusion extracellular to periplasm | glycocholate [extracellular space] <-> glycocholate [periplasm] | several | - | - | -
GLCNtex: D-gluconate diffusion extracellular to periplasm | D-gluconate [extracellular space] <-> D-gluconate [periplasm] | several | - | - | -
GLCNt2rpp: D-gluconate transport via proton symport, reversible, periplasmatic | D-gluconate [periplasm] + H+ [periplasm] <-> D-gluconate [cytosol] + H+ [cytosol] | several | - | - | -
GLCURtex: D-glucuronate diffusion extracellular to periplasm | D-glucuronate [extracellular space] <-> D-glucuronate [periplasm] | several | - | - | -
GLCURt2rpp: glucuronate transport in via proton symport, periplasmatic | D-glucuronate [periplasm] + H+ [periplasm] <-> D-glucuronate [cytosol] + H+ [cytosol] | several | - | - | -
GLC_Dtex: D-glucose diffusion extracellular to periplasm | D-glucose [extracellular space] <-> D-glucose [periplasm] | several | - | - | -
GLCabcpp: D-glucose transport via ABC system, periplasmatic | ATP [cytosol] + D-glucose [periplasm] + H2O [cytosol] -> ADP [cytosol] + D-glucose [cytosol] + H+ [cytosol] + phosphate [cytosol] | several | 3.6.3.17 | - | -
GLCptspp: D-glucose transport via PEP:Pyr PTS, periplasmatic | D-glucose [periplasm] + Phosphoenolpyruvate [cytosol] -> D-Glucose 6-phosphate [cytosol] + Pyruvate [cytosol] | several | - | - | -
GLN_Ltex: L-glutamine diffusion extracellular to periplasm | L-glutamine [extracellular space] <-> L-glutamine [periplasm] | several | - | - | -
GLNabcpp: L-glutamine transport via ABC system, periplasmatic | ATP [cytosol] + L-glutamine [periplasm] + H2O [cytosol] -> ADP [cytosol] + L-glutamine [cytosol] + H+ [cytosol] + phosphate [cytosol] | several | 3.6.3.21 | - | -
GLU_Ltex: L-glutamate diffusion extracellular to periplasm | L-glutamate [extracellular space] <-> L-glutamate [periplasm] | several | - | - | -
GLUabcpp: L-glutamate transport via ABC system, periplasmatic | ATP [cytosol] + L-glutamate [periplasm] + H2O [cytosol] -> ADP [cytosol] + L-glutamate [cytosol] + H+ [cytosol] + phosphate [cytosol] | several | 3.6.3.21 | - | -
GLUt2rpp: L-glutamate transport via proton symport, reversible, periplasmatic | L-glutamate [periplasm] + H+ [periplasm] <-> L-glutamate [cytosol] + H+ [cytosol] | several | - | - | -
r1144pp: Major Facilitator (Mfs) Tcdb:2.A.18.6.3, periplasmatic | L-glutamate [periplasm] + Sodium [periplasm] -> L-glutamate [cytosol] + Sodium [cytosol] | several | - | - | -
GLYASNtex: Glycyl-L-asparagine diffusion extracellular to periplasm | Glycyl-L-asparagine [extracellular space] <-> Glycyl-L-asparagine [periplasm] | several | - | - | -
GLYASNabcpp: Glycyl-L-asparagine transport via ABC system, periplasmatic | ATP [cytosol] + Glycyl-L-asparagine [periplasm] + H2O [cytosol] -> ADP [cytosol] + Glycyl-L-asparagine [cytosol] + H+ [cytosol] + phosphate [cytosol] | several | - | - | -
GLYASPtex: Glycyl-L-aspartate diffusion extracellular to periplasm | Glycyl-L-aspartate [extracellular space] <-> Glycyl-L-aspartate [periplasm] | several | - | - | -
GLYASPabcpp: Glycyl-L-aspartate transport via ABC system, periplasmatic | ATP [cytosol] + Glycyl-L-aspartate [periplasm] + H2O [cytosol] -> ADP [cytosol] + Glycyl-L-aspartate [cytosol] + H+ [cytosol] + phosphate [cytosol] | several | - | - | -
GLYBtex: glycine betaine diffusion extracellular to periplasm | glycine betaine [extracellular space] <-> glycine betaine [periplasm] | several | - | - | -
GLYBabcpp: Glycine betaine transport via ABC system, periplasmatic | ATP [cytosol] + glycine betaine [periplasm] + H2O [cytosol] -> ADP [cytosol] + glycine betaine [cytosol] + H+ [cytosol] + phosphate [cytosol] | several | - | - | -
GLYBt2rpp: Glycine betaine transport via proton symport, reversible, periplasmatic | glycine betaine [periplasm] + H+ [periplasm] <-> glycine betaine [cytosol] + H+ [cytosol] | several | - | - | -
GLYC3Ptex: Glycerol 3-phosphate diffusion extracellular to periplasm | Glycerol 3-phosphate [extracellular space] <-> Glycerol 3-phosphate [periplasm] | several | - | - | -
GLYC3Pabcpp: sn-Glycerol 3-phosphate transport via ABC system, periplasmatic | ATP [cytosol] + Glycerol 3-phosphate [periplasm] + H2O [cytosol] -> ADP [cytosol] + Glycerol 3-phosphate [cytosol] + H+ [cytosol] + phosphate [cytosol] | several | 3.6.3.20 | - | -
GLYCYStex: Gly-Cys diffusion extracellular to periplasm | Gly-Cys [extracellular space] <-> Gly-Cys [periplasm] | several | - | - | -
GLYCYSabcpp: Gly-Cys ABC transporter, periplasmatic | ATP [cytosol] + Gly-Cys [periplasm] + H2O [cytosol] -> ADP [cytosol] + Gly-Cys [cytosol] + H+ [cytosol] + phosphate [cytosol] | several | - | - | -
GLYCtex: Glycerol diffusion extracellular to periplasm | Glycerol [extracellular space] <-> Glycerol [periplasm] | several | - | - | -
GLYCtpp: Glycerol Transport via Channel, periplasmatic | Glycerol [cytosol] <-> Glycerol [periplasm] | several | - | - | -
GLYGLNtex: Glycyl-L-glutamine diffusion extracellular to periplasm | Glycyl-L-glutamine [extracellular space] <-> Glycyl-L-glutamine [periplasm] | several | - | - | -
GLYGLNabcpp: Glycyl-L-glutamine transport via ABC system, periplasmatic | ATP [cytosol] + Glycyl-L-glutamine [periplasm] + H2O [cytosol] -> ADP [cytosol] + Glycyl-L-glutamine [cytosol] + H+ [cytosol] + phosphate [cytosol] | several | - | - | -
GLYGLUtex: Glycyl-L-glutamate diffusion extracellular to periplasm | Glycyl-L-glutamate [extracellular space] <-> Glycyl-L-glutamate [periplasm] | several | - | - | -
GLYGLUabcpp: Glycyl-L-glutamate transport via ABC system, periplasmatic | ATP [cytosol] + Glycyl-L-glutamate [periplasm] + H2O [cytosol] -> ADP [cytosol] + Glycyl-L-glutamate [cytosol] + H+ [cytosol] + phosphate [cytosol] | several | - | - | -
GLYLEUtex: Glycylleucine diffusion extracellular to periplasm | Glycylleucine [extracellular space] <-> Glycylleucine [periplasm] | several | - | - | -
GLYLEUPEPT1tcpp: Transport of Glycylleucine by the Apical Pept1 Amino Acid Transporters, periplasmatic | Glycylleucine [periplasm] + H+ [periplasm] -> Glycylleucine [cytosol] + H+ [cytosol] | several | - | - | -
GLYMETtex: Glycyl-L-methionine diffusion extracellular to periplasm | Glycyl-L-methionine [extracellular space] <-> Glycyl-L-methionine [periplasm] | several | - | - | -
GLYMETabcpp: Glycyl-L-methionine transport via ABC system, periplasmatic | ATP [cytosol] + Glycyl-L-methionine [periplasm] + H2O [cytosol] -> ADP [cytosol] + Glycyl-L-methionine [cytosol] + H+ [cytosol] + phosphate [cytosol] | several | - | - | -
GLYPHEtex: Glycylphenylalanine diffusion extracellular to periplasm | Glycylphenylalanine [extracellular space] <-> Glycylphenylalanine [periplasm] | several | - | - | -
GLYPHEabcpp: Glycyl-L-phenylalanine transport via ABC system, periplasmatic | ATP [cytosol] + Glycylphenylalanine [periplasm] + H2O [cytosol] -> ADP [cytosol] + Glycylphenylalanine [cytosol] + H+ [cytosol] + phosphate [cytosol] | several | - | - | -
GLYPROtex: Glycylproline diffusion extracellular to periplasm | Glycylproline [extracellular space] <-> Glycylproline [periplasm] | several | - | - | -
GLYPROabcpp: Glycyl-L-proline transport via ABC system, periplasmatic | ATP [cytosol] + Glycylproline [periplasm] + H2O [cytosol] -> ADP [cytosol] + Glycylproline [cytosol] + H+ [cytosol] + phosphate [cytosol] | several | - | - | -
GLYTYRtex: Glycyl-L-tyrosine diffusion extracellular to periplasm | Glycyl-L-tyrosine [extracellular space] <-> Glycyl-L-tyrosine [periplasm] | several | - | - | -
GLYTYRabcpp: Glycyl-L-tyrosine transport via ABC system, periplasmatic | ATP [cytosol] + Glycyl-L-tyrosine [periplasm] + H2O [cytosol] -> ADP [cytosol] + Glycyl-L-tyrosine [cytosol] + H+ [cytosol] + phosphate [cytosol] | several | - | - | -
GLYtex: Glycine diffusion extracellular to periplasm | Glycine [extracellular space] <-> Glycine [periplasm] | several | - | - | -
GLYt2rpp: Glycine Reversible Transport via Proton Symport, periplasmatic | Glycine [periplasm] + H+ [periplasm] <-> Glycine [cytosol] + H+ [cytosol] | several | - | - | -